Pathway: Nitrogen cycle - Metarhizium acridum
KEGG pathway maw01310
Organism: Metarhizium acridum (Eukaryotes > Fungi > Ascomycetes > Sordariomycetes)
Genes are placed on KEGG's reference pathway by orthology. The organism may not use every step.
Class: Pathway map

This map is essentially the same as map00910 Nitrogen metabolism, but an emphasis here is how chemical compounds are transformed as a biogeochemical cycle and how different microorganisms are involved in specific transformation processes represented by KEGG module M numbers. They include: nitrogen fixation of converting atmospheric nitrogen to ammonia by diazotrophs, such as Rhizobium and Klebsiella, nitrification or oxidation of ammonia to nitrite and nitrate by denitrifying bacteria, such as Nitrosospira, denitrification or reduction of nitrate ultimately to molecular nitrogen by denitrifying bacteria, such as Pseudomonas, dissimilatory nitrate reduction from nitrate to ammonia by many bacteria including Enterobacteria, and annamox or anaerobic ammonium oxidation for conversion of nitrite and ammonium ion directly to molecular nitrogen by certain Planctomycetota. In the nitrogen cycle, eukaryotes are involved only in the energy-consuming assimilatory nitrate reduction. More details of organism groups responsible for each transformation step can be viewed from Taxonomy mapping.

Assimilatory nitrate reduction, nitrate => ammonia (module M00531, complete in this genome)
(1) Nitrate => Nitrite. Nitrite + NAD+ + H2O <=> Nitrate + NADH + H+ (R00794, EC 1.7.1.1, 1.7.1.2). Catalysed by nitrate reductase (NAD(P)H): J3458_004091 (19252935). Alternatively: Nitrite + NADP+ + H2O <=> Nitrate + NADPH + H+ (R00796, EC 1.7.1.2, 1.7.1.3). Catalysed by nitrate reductase (NAD(P)H): J3458_004091.
(2) Nitrite => Ammonia. Ammonia + 3 NAD+ + 2 H2O <=> Nitrite + 3 NADH + 3 H+ (R00787, EC 1.7.1.4). Catalysed by nitrite reductase (NAD(P)H): NIT6_2 (19247804). Alternatively: Ammonia + 3 NADP+ + 2 H2O <=> Nitrite + 3 NADPH + 3 H+ (R00789, EC 1.7.1.4). Catalysed by nitrite reductase (NAD(P)H): NIT6_2.

Modules complete in this genome
Assimilatory nitrate reduction, nitrate => ammonia (M00531)
